1953131.0 (lanl/friendlyNets): Glycerophospholipid metabolism
Organism: Armatimonadetes bacterium UBA1398
4 reactions and 3 genes.
The model file names no subsystems; reactions are grouped by the subsystem or pathway that their identifiers have in BiGG, VMH, KEGG or MetaCyc, so a group may be only a fragment of its pathway.

1. sn-Glycero-3-phosphocholine glycerophosphohydrolase, EC 3.1.4.2, 3.1.4.46
   Glycerophosphocholine + H2O → Choline + H+ + Glycerol-3-phosphate  (cytosol)
   Genes: MCX8052700.1

2. sn-Glycerol-3-phosphate:NADP+ 2-oxidoreductase, EC 1.1.1.94
   NADP + Glycerol-3-phosphate ⇌ NADPH + H+ + Glycerone-phosphate  (cytosol)
   Genes: MCX8053113.1 or MCX8053316.1

3. sn-Glycerol-3-phosphate:NAD+ 2-oxidoreductase, EC 1.1.1.8, 1.1.1.94
   NAD + Glycerol-3-phosphate ⇌ NADH + H+ + Glycerone-phosphate  (cytosol)
   Genes: MCX8053113.1 or MCX8053316.1

4. sn-Glycero-3-phosphoethanolamine glycerophosphohydrolase, EC 3.1.4.2, 3.1.4.46
   Glycerophosphoethanolamine + H2O → Aminoethanol + H+ + Glycerol-3-phosphate  (cytosol)
   Genes: MCX8052700.1